peptidoglycan recycling I in an organism or community that the file does not name
Subsystem of B_thetaiotaomicron_VPI5482 (cumbof/muODE), a genome-scale metabolic model of an organism or community that the file does not name. It holds 15 reactions and 19 genes.

reaction | equation | compartment | EC | gene rule | PMID
rxn00016_c0: chitobiose N-acetylglucosaminohydrolase | H2O + Chitobiose → 2 N-Acetyl-D-glucosamine | cytosol | 3.2.1.52 | NC_004663_1_1083 or NC_004663_1_1662 or NC_004663_1_1668 or NC_004663_1_2516 or NC_004663_1_3256 or NC_004663_1_3691 or NC_004663_1_3971 or NC_004663_1_4451 or NC_004663_1_4506 or NC_004663_1_467 or NC_004663_1_468 or NC_004663_1_4799 or NC_004663_1_514 | -
rxn00461_c0: Phosphoenolpyruvate:UDP-N-acetyl-D-glucosamine 1-carboxyvinyl-transferase | Phosphoenolpyruvate + UDP-N-acetylglucosamine → Phosphate + UDP-N-acetylglucosamine enolpyruvate | cytosol | 2.5.1.7 | NC_004663_1_2058 | -
rxn02284_c0: UDP-N-acetylmuramate:NADP+ oxidoreductase | H+ + NADH + UDP-N-acetylglucosamine enolpyruvate → NAD + UDP-MurNAc | cytosol | 1.3.1.98 | NC_004663_1_1404 | -
rxn02285_c0: UDP-N-acetylmuramate:NADP+ oxidoreductase | H+ + NADPH + UDP-N-acetylglucosamine enolpyruvate → NADP + UDP-MurNAc | cytosol | 1.3.1.98 | NC_004663_1_1404 | -
rxn02495_c0: beta-D-Galactosyl-1,4-beta-D-glucosylceramide N-acetylhexosaminohydrolase | H2O + GA2 → LacCer + N-Acetyl-D-chondrosamine | cytosol | 3.2.1.52 | NC_004663_1_1083 or NC_004663_1_1662 or NC_004663_1_1668 or NC_004663_1_2516 or NC_004663_1_3256 or NC_004663_1_3691 or NC_004663_1_3971 or NC_004663_1_4451 or NC_004663_1_4506 or NC_004663_1_467 or NC_004663_1_468 or NC_004663_1_4799 or NC_004663_1_514 | -
rxn02922_c0: Trihexosylceramide N-acetylhexosaminohydrolase | H2O + Globoside → N-Acetyl-D-chondrosamine + Trihexosylceramide | cytosol | 3.2.1.52 | NC_004663_1_1083 or NC_004663_1_1662 or NC_004663_1_1668 or NC_004663_1_2516 or NC_004663_1_3256 or NC_004663_1_3691 or NC_004663_1_3971 or NC_004663_1_4451 or NC_004663_1_4506 or NC_004663_1_467 or NC_004663_1_468 or NC_004663_1_4799 or NC_004663_1_514 | -
rxn03504_c0: N-Acetyl-D-galactosamine 6-phosphate amidohydrolase | H2O + N-Acetyl-D-galactosamine 6-phosphate ⇌ Acetate + D-Galactosamine 6-phosphate | cytosol | 3.5.1.25 | NC_004663_1_3681 or NC_004663_1_693 or NC_004663_1_694 | -
rxn06737_c0: N-Acetyl-D-galactosaminyl-(N-acetylneuraminyl)-D-galactosyl-D- glucosylceramide N-acetylhexosaminohydrolase | H2O + GM2 → N-Acetyl-D-chondrosamine + GM3 | cytosol | 3.2.1.52 | NC_004663_1_1083 or NC_004663_1_1662 or NC_004663_1_1668 or NC_004663_1_2516 or NC_004663_1_3256 or NC_004663_1_3691 or NC_004663_1_3971 or NC_004663_1_4451 or NC_004663_1_4506 or NC_004663_1_467 or NC_004663_1_468 or NC_004663_1_4799 or NC_004663_1_514 | -
rxn08044_c0: N-acetylmuramate 6-phosphate hydro-lyase (N-acetyl-D-glucosamine 6-phosphate forming) | H2O + MurNAc 6-phosphate → H+ + D-Lactate + N-Acetyl-D-glucosamine 6-phosphate | cytosol | 4.2.1.126 | NC_004663_1_137 | -
rxn01484_c0: N-Acetyl-D-glucosamine-6-phosphate amidohydrolase | H2O + N-Acetyl-D-glucosamine 6-phosphate → Acetate + D-Glucosamine phosphate | cytosol | 3.5.1.25 | NC_004663_1_3681 or NC_004663_1_693 or NC_004663_1_694 | -
rxn15005_c0: chitobiose N-acetylglucosaminohydrolase | H2O + Chitobiose → 2 N-Acetyl-beta-D-glucosamine | cytosol | 3.2.1.52 | NC_004663_1_1083 or NC_004663_1_1662 or NC_004663_1_1668 or NC_004663_1_2516 or NC_004663_1_3256 or NC_004663_1_3691 or NC_004663_1_3971 or NC_004663_1_4451 or NC_004663_1_4506 or NC_004663_1_467 or NC_004663_1_468 or NC_004663_1_4799 or NC_004663_1_514 | -
rxn15406_c0: beta-D-Galactosyl-1,4-beta-D-glucosylceramide N-acetylhexosaminohydrolase | H2O + GA2 → LacCer + N-Acetyl-beta-D-galactosamine | cytosol | 3.2.1.52 | NC_004663_1_1083 or NC_004663_1_1662 or NC_004663_1_1668 or NC_004663_1_2516 or NC_004663_1_3256 or NC_004663_1_3691 or NC_004663_1_3971 or NC_004663_1_4451 or NC_004663_1_4506 or NC_004663_1_467 or NC_004663_1_468 or NC_004663_1_4799 or NC_004663_1_514 | -
rxn15451_c0: Trihexosylceramide N-acetylhexosaminohydrolase | H2O + Globoside → Trihexosylceramide + N-Acetyl-beta-D-galactosamine | cytosol | 3.2.1.52 | NC_004663_1_1083 or NC_004663_1_1662 or NC_004663_1_1668 or NC_004663_1_2516 or NC_004663_1_3256 or NC_004663_1_3691 or NC_004663_1_3971 or NC_004663_1_4451 or NC_004663_1_4506 or NC_004663_1_467 or NC_004663_1_468 or NC_004663_1_4799 or NC_004663_1_514 | -
rxn15478_c0: N-Acetyl-D-galactosaminyl-(N-acetylneuraminyl)-D-galactosyl-D- glucosylceramide N-acetylhexosaminohydrolase | H2O + GM2 → GM3 + N-Acetyl-beta-D-galactosamine | cytosol | 3.2.1.52 | NC_004663_1_1083 or NC_004663_1_1662 or NC_004663_1_1668 or NC_004663_1_2516 or NC_004663_1_3256 or NC_004663_1_3691 or NC_004663_1_3971 or NC_004663_1_4451 or NC_004663_1_4506 or NC_004663_1_467 or NC_004663_1_468 or NC_004663_1_4799 or NC_004663_1_514 | -
rxn15745_c0: N-acetylmuramate 6-phosphate hydro-lyase (N-acetyl-D-glucosamine 6-phosphate forming) | H2O + 2-acetamido-3-O-[(1R)-1-carboxylatoethyl]-2-deoxy-6-O-phosphonato-beta-D-glucopyranose → D-Lactate + N-Acetyl-D-glucosamine 6-phosphate | cytosol | 4.2.1.126 | NC_004663_1_137 | -